One subsystem of sco_target_model_sco (kaist-sbml/gem), a genome-scale metabolic model of Streptomyces coelicolor A3(2): 6 reactions and 32 genes.

1. methylmalonyl-CoA mutase
   Succinyl-CoA <=> (R)-Methylmalonyl-CoA  (cytoplasm)
   Genes: SCO5415 or SCO6832 or SCO4869 or SCO6472

2. methylmalonyl-CoA epimerase, EC 5.1.99.1
   (R)-Methylmalonyl-CoA <=> (S)-Methylmalonyl-CoA  (cytoplasm)
   Genes: SCO5398

3. methylmalonate-semialdehyde dehydrogenase (malonic semialdehyde), EC 1.2.1, 1.2.1.18, 1.2.1.27
   CoA + NAD+ + Malonate semialdehyde => Acetyl-CoA + CO2 + NADH  (cytoplasm)
   Genes: SCO1706 or SCO1174 or SCO7035 or SCO1612 or SCO5657 or SCO5666 or SCO2726 or SCO5679 or SCO7139 or SCO3420 or SCO7436 or SCO4828 or SCO1204 or SCO4780 or SCO6441 or SCO3486 or SCO4913

4. methylmalonate-semialdehyde dehydrogenase (methymalonate semialdehyde)
   NAD+ + CoA + (S)-Methylmalonate semialdehyde => CO2 + Propanoyl-CoA + NADH  (cytoplasm)
   Genes: SCO1706 or SCO1174 or SCO7035 or SCO1612 or SCO5657 or SCO5666 or SCO2726 or SCO5679 or SCO7139 or SCO3420 or SCO7436 or SCO4828 or SCO1204 or SCO4780 or SCO6441 or SCO3486 or SCO4913

5. propionyl-CoA carboxylase, EC 6.4.1.3
   Bicarbonate + Propanoyl-CoA + ATP => H+ + (S)-Methylmalonyl-CoA + ADP + Phosphate  (cytoplasm)
   Genes: (SCO5535 and SCO6284 and SCO4926 and SCO2776 and SCO4380 and SCO4921 and SCO2777 and SCO4381 and SCO6271 and SCO0546) or (SCO5535 and SCO6284 and SCO4926 and SCO2776 and SCO4380 and SCO2777 and SCO4381 and SCO0546) or SCO4921 or SCO2777 or SCO6271 or SCO0546

6. methylmalonate-semialdehyde dehydrogenase (methymalonate semialdehyde, non-decarboxylating)
   NAD+ + CoA + (S)-Methylmalonate semialdehyde => (R)-Methylmalonyl-CoA + H+ + NADH  (cytoplasm)
   Genes: SCO1706 or SCO1174 or SCO7035 or SCO1612 or SCO5657 or SCO5666 or SCO2726 or SCO5679 or SCO7139 or SCO3420 or SCO7436 or SCO4828 or SCO1204 or SCO4780 or SCO6441 or SCO3486 or SCO4913

Subsystem: Propanoate Metabolism